A KEGG organism pathway
Organism: Xanthomonas oryzae pv. oryzae PXO99A (Prokaryotes > Bacteria > other Gammaproteobacteria > Xanthomonas)
Projected from a reference pathway through KEGG orthologs, so not all of it need apply to this organism.

[Reaction sequence 1 (genes listed for only part of it)]
1) Sulfur-carrier protein => Adenylyl-[sulfur-carrier protein]. Reaction R07459. No gene is listed for this step.
2) Adenylyl-[sulfur-carrier protein] => Thiocarboxy-[sulfur-carrier protein]. Reaction R07461. No gene is listed for this step.
3) New starting compound: L-Tyrosine => Iminoglycine. Reaction R10246. No gene is listed for this step.
4) 1-Deoxy-D-xylulose 5-phosphate + Iminoglycine + Thiocarboxy-[sulfur-carrier protein] => 2-[(2R,5Z)-2-Carboxy-4-methylthiazol-5(2H)-ylidene]ethyl phosphate. 1-Deoxy-D-xylulose 5-phosphate + Iminoglycine + Thiocarboxy-[sulfur-carrier protein] <=> 2-[(2R,5Z)-2-Carboxy-4-methylthiazol-5(2H)-ylidene]ethyl phosphate + Sulfur-carrier protein + 2 H2O (R10247, EC 2.8.1.10). Catalysed by thiazole synthase: thiG (PXO_01841).
5) 2-[(2R,5Z)-2-Carboxy-4-methylthiazol-5(2H)-ylidene]ethyl phosphate => 2-(2-Carboxy-4-methylthiazol-5-yl)ethyl phosphate. Reaction R09977. No gene is listed for this step.
6) New starting compound: Aminoimidazole ribotide => 4-Amino-2-methyl-5-(phosphooxymethyl)pyrimidine. Aminoimidazole ribotide + S-Adenosyl-L-methionine <=> 4-Amino-2-methyl-5-(phosphooxymethyl)pyrimidine + 5'-Deoxyadenosine + L-Methionine + Formate + CO (R03472, EC 4.1.99.17). Catalysed by phosphomethylpyrimidine synthase: thiC (PXO_02603).
7) 4-Amino-2-methyl-5-(phosphooxymethyl)pyrimidine => 4-Amino-5-hydroxymethyl-2-methylpyrimidine diphosphate. ATP + 4-Amino-2-methyl-5-(phosphooxymethyl)pyrimidine <=> ADP + 4-Amino-5-hydroxymethyl-2-methylpyrimidine diphosphate (R04509, EC 2.7.4.7). Catalysed by hydroxymethylpyrimidine/phosphomethylpyrimidine kinase: thiD (PXO_00132).
8) 4-Amino-5-hydroxymethyl-2-methylpyrimidine diphosphate + 2-(2-Carboxy-4-methylthiazol-5-yl)ethyl phosphate => Thiamin monophosphate. 4-Amino-5-hydroxymethyl-2-methylpyrimidine diphosphate + 2-(2-Carboxy-4-methylthiazol-5-yl)ethyl phosphate <=> Thiamin monophosphate + Diphosphate + CO2 (R10712, EC 2.5.1.3). Catalysed by thiamine-phosphate pyrophosphorylase: thiE (PXO_02388).
9) Thiamin monophosphate => Thiamin diphosphate. ATP + Thiamin monophosphate <=> ADP + Thiamin diphosphate (R00617, EC 2.7.4.16). Catalysed by thiamine-monophosphate kinase: thiL (PXO_04395).

[Reaction sequence 2 (genes listed for only part of it)]
1) 5-(2-Hydroxyethyl)-4-methylthiazole => 4-Methyl-5-(2-phosphooxyethyl)thiazole. Reaction R04448. No gene is listed for this step.
2) New starting compound: 4-Amino-5-hydroxymethyl-2-methylpyrimidine => 4-Amino-2-methyl-5-(phosphooxymethyl)pyrimidine. ATP + 4-Amino-5-hydroxymethyl-2-methylpyrimidine <=> ADP + 4-Amino-2-methyl-5-(phosphooxymethyl)pyrimidine (R03471, EC 2.7.1.49). Catalysed by hydroxymethylpyrimidine/phosphomethylpyrimidine kinase: thiD.
3) 4-Amino-2-methyl-5-(phosphooxymethyl)pyrimidine => 4-Amino-5-hydroxymethyl-2-methylpyrimidine diphosphate. Reaction R04509 (thiD), as in step 7 of reaction sequence 1.
4) 4-Amino-5-hydroxymethyl-2-methylpyrimidine diphosphate + 4-Methyl-5-(2-phosphooxyethyl)thiazole => Thiamin monophosphate. 4-Amino-5-hydroxymethyl-2-methylpyrimidine diphosphate + 4-Methyl-5-(2-phosphooxyethyl)thiazole <=> Diphosphate + Thiamin monophosphate (R03223, EC 2.5.1.3). Catalysed by thiamine-phosphate pyrophosphorylase: thiE.

[Further reactions]
  Thiamin monophosphate => Thiamine. Thiamin monophosphate + H2O <=> Thiamine + Orthophosphate (R02135, EC 3.1.3.1, 3.1.3.100). Catalysed by alkaline phosphatase: PXO_01900; ribosome biogenesis GTPase / thiamine phosphate phosphatase: PXO_02419.
  Thiamin diphosphate => Thiamin monophosphate. Thiamin diphosphate + H2O <=> Thiamin monophosphate + Orthophosphate (R00615, EC 3.6.1.-). Catalysed by ribosome biogenesis GTPase / thiamine phosphate phosphatase: PXO_02419.
  Thiamin diphosphate => Thiamin triphosphate. Thiamin diphosphate + ADP <=> Thiamin triphosphate + AMP (R11319, EC 2.7.4.3). Catalysed by adenylate kinase: PXO_02588.
  D-Glyceraldehyde 3-phosphate + Pyruvate => 1-Deoxy-D-xylulose 5-phosphate. Pyruvate + D-Glyceraldehyde 3-phosphate <=> 1-Deoxy-D-xylulose 5-phosphate + CO2 (R05636, EC 2.2.1.7). Catalysed by 1-deoxy-D-xylulose-5-phosphate synthase: dxs (PXO_01171).

The pathway described above: Thiamine metabolism - Xanthomonas oryzae pv. oryzae PXO99A
KEGG pathway xop00730
Class: Metabolism > Metabolism of cofactors and vitamins
